Reactions with no subsystem in Mediterraneibacter gnavus ATCC 29149
Subsystem of Ruminococcus (TobyL98/RP2_gutFBA), a genome-scale metabolic model of Mediterraneibacter gnavus ATCC 29149. It holds 1 reaction.

1. biomass536
   34.7965 H2O + 0.0078094 NADP+ + 0.25601 L-glutamate(1-) + 0.0078094 acyl carrier protein + 0.0078094 CoA + 0.0078094 NAD+ + 0.5958 Glycine + 40.1701 ATP + 0.2091 GTP + 0.25601 L-glutamine + 0.011747 dTTP + 0.12988 CTP + 0.011747 dATP + 0.011747 dCTP + 0.011747 dGTP + 0.23468 L-aspartate(1-) + 0.50006 L-alanine + 0.092623 L-histidine + 0.43866 L-leucine + 0.24665 L-threonine + 0.08898 L-cysteine + 0.28827 L-argininium(1+) + 0.23468 L-asparagine + 0.0078094 S-Adenosyl-L-methionine + 0.14934 L-methionine + 0.0078094 calcium(2+) + 0.0078094 Co2+ + 0.14027 UTP + 0.0078094 Cu2+ + 0.33355 L-lysinium(1+) + 0.0078094 Fe2+ + 0.0078094 Fe3+ + 0.0078094 FAD + 0.2097 L-serine + 0.18056 L-phenylalanine + 0.21543 L-proline + 0.13425 L-tyrosine + 0.029088 core oligosaccharide lipid A + 0.0078094 potassium + 0.28255 L-isoleucine + 0.0078094 magnesium + 0.0078094 Mn2+ + 0.029088 Undecaprenyl diphosphate + 0.029088 Peptidoglycan polymer (n subunits) + 0.0078094 Pyridoxal 5'-phosphate + 0.0078094 Riboflavin + 0.0078094 sulfate + 0.055157 L-tryptophan + 0.4116 L-valine + 0.0078094 Zinc + DNA replication + Protein biosynthesis + 0.0078094 Chloride + RNA transcription → 40 H+ + 39.9922 phosphate + 0.6024 Diphosphate + 40 ADP + 0.0078094 apoprotein + Produced biomass + 0.029088 Peptidoglycan polymer (n-1 subunits)  (cytosol)